# Biosynthesis of secondary metabolites - Legionella pneumophila subsp. pneumophila LPE509 (part 2 of 2)
KEGG pathway lpu01110
Organism: Legionella pneumophila subsp. pneumophila LPE509 (Prokaryotes > Bacteria > other Gammaproteobacteria > Legionella)
Derived from the reference map by orthology, which does not show that the pathway is active here.

[Further reactions]
  Sinapyl alcohol <=> Syringyl lignin (R03919, EC 1.11.1.21). Catalysed by catalase-peroxidase: LPE509_00682, LPE509_03035.
  Dopamine <=> 3,4-Dihydroxyphenylacetaldehyde. Dopamine + H2O + Oxygen <=> 3,4-Dihydroxyphenylacetaldehyde + Ammonia + Hydrogen peroxide (R04300, EC 1.4.3.21). Catalysed by primary-amine oxidase: LPE509_00105.
  L-Tyrosine <=> 3-(4-Hydroxyphenyl)pyruvate. L-Tyrosine + 2-Oxoglutarate <=> 3-(4-Hydroxyphenyl)pyruvate + L-Glutamate (R00734, EC 2.6.1.1, 2.6.1.9). Catalysed by aspartate aminotransferase: LPE509_00517, LPE509_03168; histidinol-phosphate aminotransferase: LPE509_01184, LPE509_01968.
  Coniferyl alcohol <=> Guaiacyl lignin (R02596, EC 1.11.1.21). Catalysed by catalase-peroxidase: LPE509_00682, LPE509_03035.
  4-Coumaryl alcohol <=> p-Hydroxyphenyl lignin (R04007, EC 1.11.1.21). Catalysed by catalase-peroxidase: LPE509_00682, LPE509_03035.
  Dimethylallyl diphosphate <=> tRNA containing 6-isopentenyladenosine. Dimethylallyl diphosphate + tRNA adenine <=> Diphosphate + tRNA containing 6-isopentenyladenosine (R01122, EC 2.5.1.75). Catalysed by tRNA dimethylallyltransferase: LPE509_00328.
  Menaquinone <=> Menaquinol. Menaquinone + H+ + NADH <=> Menaquinol + NAD+ (R02964, EC 1.6.5.2). Catalysed by NAD(P)H dehydrogenase (quinone): LPE509_02569.
  Phylloquinol <=> Phylloquinone. Phylloquinone + NADH + H+ <=> Phylloquinol + NAD+ (R03816, EC 1.6.5.2). Catalysed by NAD(P)H dehydrogenase (quinone): LPE509_02569.
  L-Valine <=> 3-Methyl-2-oxobutanoic acid. L-Valine + H2O + NAD+ <=> 3-Methyl-2-oxobutanoic acid + Ammonia + NADH + H+ (R01434, EC 1.4.1.9). Catalysed by leucine dehydrogenase: LPE509_00814.
  L-Isoleucine <=> (S)-3-Methyl-2-oxopentanoic acid. L-Isoleucine + NAD+ + H2O <=> (S)-3-Methyl-2-oxopentanoic acid + Ammonia + NADH + H+ (R02196, EC 1.4.1.9). Catalysed by leucine dehydrogenase: LPE509_00814.
  2-Oxoglutarate <=> Succinyl-CoA. 2 Reduced ferredoxin + Succinyl-CoA + CO2 + 2 H+ <=> 2 Oxidized ferredoxin + 2-Oxoglutarate + CoA (R01197, EC 1.2.7.11, 1.2.7.3). Catalysed by 2-oxoglutarate/2-oxoacid ferredoxin oxidoreductase subunit alpha: LPE509_02262; 2-oxoglutarate/2-oxoacid ferredoxin oxidoreductase subunit beta: LPE509_02261.
  2-Oxoglutarate <=> Succinyl-CoA. 2-Oxoglutarate + CoA + NAD+ <=> Succinyl-CoA + CO2 + NADH + H+ (R08549, EC 1.2.1.105). Catalysed by 2-oxoglutarate dehydrogenase E1 component: LPE509_02682; dihydrolipoyl dehydrogenase: LPE509_01700; 2-oxoglutarate dehydrogenase E2 component (dihydrolipoamide succinyltransferase): LPE509_02681.
  L-Glutamate <=> L-Glutamyl 5-phosphate. ATP + L-Glutamate <=> ADP + L-Glutamyl 5-phosphate (R00239, EC 2.7.2.11). Catalysed by glutamate 5-kinase: LPE509_01589.
  Uroporphyrinogen I <=> Coproporphyrinogen I. Uroporphyrinogen I <=> Coproporphyrinogen I + 4 CO2 (R04972, EC 4.1.1.37). Catalysed by uroporphyrinogen decarboxylase: LPE509_01152.
  Heme <=> Heme O. Heme + H2O + trans,trans-Farnesyl diphosphate <=> Heme O + Diphosphate (R07411, EC 2.5.1.141). Catalysed by heme o synthase: LPE509_02811.
  Heme O <=> Heme A. Heme O + H2O + 2 Acceptor <=> Heme A + 2 Reduced acceptor (R07412, EC 1.17.99.9). Catalysed by heme a synthase: LPE509_02812.
  Heme <=> Biliverdin. Heme + 6 Reduced ferredoxin + 3 Oxygen + 6 H+ <=> Biliverdin + Fe2+ + CO + 6 Oxidized ferredoxin + 3 H2O (R11579, EC 1.14.15.20). Catalysed by heme oxygenase (biliverdin-producing, ferredoxin): LPE509_02996.
  3-Phospho-D-glycerate <=> 3-Phospho-D-glyceroyl phosphate. ATP + 3-Phospho-D-glycerate <=> ADP + 3-Phospho-D-glyceroyl phosphate (R01512, EC 2.7.2.3). Catalysed by phosphoglycerate kinase: LPE509_03099.
  L-Serine <=> Pyruvate. L-Serine <=> Pyruvate + Ammonia (R00220, EC 4.3.1.17). Catalysed by L-serine dehydratase: LPE509_02424.
  O-Phospho-L-serine <=> 3-Phosphonooxypyruvate. O-Phospho-L-serine + 2-Oxoglutarate <=> 3-Phosphonooxypyruvate + L-Glutamate (R04173, EC 2.6.1.52). Catalysed by phosphoserine aminotransferase: LPE509_01785.
  L-Cystathionine <=> L-Homocysteine. L-Cystathionine + H2O <=> L-Homocysteine + Ammonia + Pyruvate (R01286, EC 4.4.1.13). Catalysed by cysteine-S-conjugate beta-lyase: LPE509_02323.
  2-Phospho-D-glycerate <=> Phosphoenolpyruvate. 2-Phospho-D-glycerate <=> Phosphoenolpyruvate + H2O (R00658, EC 4.2.1.11). Catalysed by enolase 1/2/3: LPE509_01141.
  2-Phospho-D-glycerate <=> 3-Phospho-D-glycerate (R01518, EC 5.4.2.12). Catalysed by 2,3-bisphosphoglycerate-independent phosphoglycerate mutase: LPE509_02716.
  Ammonia <=> L-Glutamine. L-Glutamine + H2O <=> L-Glutamate + Ammonia (R00256, EC 3.5.1.2, 6.3.5.5). Catalysed by glutaminase: LPE509_02984; carbamoyl-phosphate synthase large subunit: LPE509_00409; carbamoyl-phosphate synthase small subunit: LPE509_01157; phosphoribosylformylglycinamidine synthase subunit PurQ / glutaminase: LPE509_01518.
  L-Proline <=> (S)-1-Pyrroline-5-carboxylate. L-Proline + NAD+ <=> (S)-1-Pyrroline-5-carboxylate + NADH + H+ (R01248, EC 1.5.1.2). Catalysed by pyrroline-5-carboxylate reductase: LPE509_01165.
  L-Proline <=> (S)-1-Pyrroline-5-carboxylate. L-Proline + NADP+ <=> (S)-1-Pyrroline-5-carboxylate + NADPH + H+ (R01251, EC 1.5.1.2). Catalysed by pyrroline-5-carboxylate reductase: LPE509_01165.
  L-Proline <=> (S)-1-Pyrroline-5-carboxylate. L-Proline + Quinone <=> (S)-1-Pyrroline-5-carboxylate + Hydroquinone (R01253, EC 1.5.5.2). Catalysed by RHH-type transcriptional regulator, proline utilization regulon repressor / proline dehydrogenase / delta 1-pyrroline-5-carboxylate dehydrogenase: LPE509_01498.
  ATP + Glycerol <=> ADP + sn-Glycerol 3-phosphate (R00847, EC 2.7.1.30). Catalysed by glycerol kinase: LPE509_01789.
  CDP-diacylglycerol <=> Phosphatidylserine. CDP-diacylglycerol + L-Serine <=> CMP + Phosphatidylserine (R01800, EC 2.7.8.8). Catalysed by CDP-diacylglycerol---serine O-phosphatidyltransferase: LPE509_02745.
  Phosphatidylserine <=> Phosphatidylethanolamine. Phosphatidylserine <=> Phosphatidylethanolamine + CO2 (R02055, EC 4.1.1.65). Catalysed by phosphatidylserine decarboxylase: LPE509_00032.
  Phosphatidate <=> CDP-diacylglycerol. CTP + Phosphatidate <=> Diphosphate + CDP-diacylglycerol (R01799, EC 2.7.7.41). Catalysed by phosphatidate cytidylyltransferase: LPE509_02712.
  CDP-diacylglycerol <=> Phosphatidylcholine. CDP-diacylglycerol + Choline <=> CMP + Phosphatidylcholine (R05794, EC 2.7.8.24). Catalysed by phosphatidylcholine synthase: LPE509_01613.
  Phosphatidate <=> 1-Acyl-sn-glycerol 3-phosphate. Phosphatidate + CoA <=> 1-Acyl-sn-glycerol 3-phosphate + Acyl-CoA (R02241, EC 2.3.1.51). Catalysed by 1-acyl-sn-glycerol-3-phosphate acyltransferase: LPE509_02666.
  Phosphatidylethanolamine <=> Phosphatidyl-N-methylethanolamine. S-Adenosyl-L-methionine + Phosphatidylethanolamine <=> S-Adenosyl-L-homocysteine + Phosphatidyl-N-methylethanolamine (R02056, EC 2.1.1.17). Catalysed by phosphatidylethanolamine/phosphatidyl-N-methylethanolamine N-methyltransferase: LPE509_00941.
  Phosphatidyl-N-methylethanolamine <=> Phosphatidyl-N-dimethylethanolamine. S-Adenosyl-L-methionine + Phosphatidyl-N-methylethanolamine <=> S-Adenosyl-L-homocysteine + Phosphatidyl-N-dimethylethanolamine (R03424, EC 2.1.1.71). Catalysed by phosphatidylethanolamine/phosphatidyl-N-methylethanolamine N-methyltransferase: LPE509_00941.
  Phosphatidyl-N-dimethylethanolamine <=> Phosphatidylcholine. S-Adenosyl-L-methionine + Phosphatidyl-N-dimethylethanolamine <=> S-Adenosyl-L-homocysteine + Phosphatidylcholine (R01320, EC 2.1.1.71). Catalysed by phosphatidylethanolamine/phosphatidyl-N-methylethanolamine N-methyltransferase: LPE509_00941.
  ADP <=> ATP. ATP + NDP <=> ADP + Nucleoside triphosphate (R00331, EC 2.7.4.6). Catalysed by nucleoside-diphosphate kinase: LPE509_01654.
  L-Glutamate 5-semialdehyde <=> L-Glutamyl 5-phosphate. L-Glutamate 5-semialdehyde + Orthophosphate + NADP+ <=> L-Glutamyl 5-phosphate + NADPH + H+ (R03313, EC 1.2.1.41). Catalysed by glutamate-5-semialdehyde dehydrogenase: LPE509_01590.
  N-Methylputrescine <=> 1-Methylpyrrolinium. N-Methylputrescine + Oxygen + H+ <=> 1-Methylpyrrolinium + Hydrogen peroxide + Ammonia (R04027, EC 1.4.3.21). Catalysed by primary-amine oxidase: LPE509_00105.
  sn-Glycerol 3-phosphate <=> Glycerone phosphate. sn-Glycerol 3-phosphate + NAD+ <=> Glycerone phosphate + NADH + H+ (R00842, EC 1.1.1.94). Catalysed by glycerol-3-phosphate dehydrogenase (NAD(P)+): LPE509_00784.
  sn-Glycerol 3-phosphate <=> Glycerone phosphate. sn-Glycerol 3-phosphate + NADP+ <=> Glycerone phosphate + NADPH + H+ (R00844, EC 1.1.1.94). Catalysed by glycerol-3-phosphate dehydrogenase (NAD(P)+): LPE509_00784.
  sn-Glycerol 3-phosphate <=> Glycerone phosphate. sn-Glycerol 3-phosphate + FAD <=> Glycerone phosphate + FADH2 (R00848, EC 1.1.5.3). Catalysed by glycerol-3-phosphate dehydrogenase: LPE509_01790.
  sn-Glycerol 3-phosphate <=> 1-Acyl-sn-glycerol 3-phosphate. Acyl phosphate + sn-Glycerol 3-phosphate <=> 1-Acyl-sn-glycerol 3-phosphate + Orthophosphate (R12241, EC 2.3.1.275). Catalysed by acyl phosphate:glycerol-3-phosphate acyltransferase: LPE509_00728.
  D-Ribulose 5-phosphate <=> D-Xylulose 5-phosphate (R01529, EC 5.1.3.1). Catalysed by ribulose-phosphate 3-epimerase: LPE509_02549.
  2-Polyprenyl-6-methoxyphenol <=> 2-Polyprenyl-6-methoxy-1,4-benzoquinone. 2-Polyprenyl-6-methoxyphenol + Oxygen <=> 2-Polyprenyl-6-methoxy-1,4-benzoquinone + H2O (R08773, EC 1.14.13.-). Catalysed by 2-octaprenyl-6-methoxyphenol hydroxylase: LPE509_03161.
  2-Polyprenyl-6-methoxy-1,4-benzoquinone <=> 2-Polyprenyl-3-methyl-6-methoxy-1,4-benzoquinone. 2-Polyprenyl-6-methoxy-1,4-benzoquinone + S-Adenosyl-L-methionine <=> 2-Polyprenyl-3-methyl-6-methoxy-1,4-benzoquinone + S-Adenosyl-L-homocysteine (R08774). Catalysed by demethylmenaquinone methyltransferase / 2-methoxy-6-polyprenyl-1,4-benzoquinol methylase: LPE509_00119.
  2-Polyprenyl-3-methyl-6-methoxy-1,4-benzoquinone <=> 2-Polyprenyl-3-methyl-5-hydroxy-6-methoxy-1,4-benzoquinone. 2-Polyprenyl-3-methyl-6-methoxy-1,4-benzoquinone + Reduced acceptor + Oxygen <=> 2-Polyprenyl-3-methyl-5-hydroxy-6-methoxy-1,4-benzoquinone + Acceptor + H2O (R08775, EC 1.14.13.-). Catalysed by 3-demethoxyubiquinol 3-hydroxylase: LPE509_03216.
  D-Fructose 6-phosphate <=> D-Fructose 1,6-bisphosphate. ATP + D-Fructose 6-phosphate <=> ADP + D-Fructose 1,6-bisphosphate (R00756, EC 2.7.1.11). Catalysed by ATP-dependent phosphofructokinase / diphosphate-dependent phosphofructokinase: LPE509_01277.
  D-Fructose 1,6-bisphosphate <=> Glycerone phosphate + D-Glyceraldehyde 3-phosphate (R01068, EC 4.1.2.13). Catalysed by fructose-bisphosphate aldolase, class I: LPE509_02750.
  D-Glyceraldehyde 3-phosphate <=> Glycerone phosphate (R01015, EC 5.3.1.1). Catalysed by triosephosphate isomerase (TIM): LPE509_00238.
  D-Glyceraldehyde 3-phosphate <=> 3-Phospho-D-glyceroyl phosphate. D-Glyceraldehyde 3-phosphate + Orthophosphate + NAD+ <=> 3-Phospho-D-glyceroyl phosphate + NADH + H+ (R01061, EC 1.2.1.12). Catalysed by glyceraldehyde 3-phosphate dehydrogenase (phosphorylating): LPE509_03098.
  D-Glyceraldehyde 3-phosphate + D-Fructose 6-phosphate <=> D-Erythrose 4-phosphate + D-Xylulose 5-phosphate. D-Fructose 6-phosphate + D-Glyceraldehyde 3-phosphate <=> D-Erythrose 4-phosphate + D-Xylulose 5-phosphate (R01067, EC 2.2.1.1). Catalysed by transketolase: LPE509_03097.
  D-Glyceraldehyde 3-phosphate + Sedoheptulose 7-phosphate <=> D-Xylulose 5-phosphate + D-Ribose 5-phosphate. Sedoheptulose 7-phosphate + D-Glyceraldehyde 3-phosphate <=> D-Ribose 5-phosphate + D-Xylulose 5-phosphate (R01641, EC 2.2.1.1). Catalysed by transketolase: LPE509_03097.
  D-Ribose 5-phosphate <=> 5-Phospho-alpha-D-ribose 1-diphosphate. ATP + D-Ribose 5-phosphate <=> AMP + 5-Phospho-alpha-D-ribose 1-diphosphate (R01049, EC 2.7.6.1). Catalysed by ribose-phosphate pyrophosphokinase: LPE509_01086, LPE509_02167, LPE509_02672.
  D-Ribose 5-phosphate <=> D-Ribulose 5-phosphate (R01056, EC 5.3.1.6). Catalysed by ribose 5-phosphate isomerase A: LPE509_03145.
  D-Fructose 6-phosphate <=> D-Fructose 1,6-bisphosphate. Diphosphate + D-Fructose 6-phosphate <=> Orthophosphate + D-Fructose 1,6-bisphosphate (R00764, EC 2.7.1.90). Catalysed by ATP-dependent phosphofructokinase / diphosphate-dependent phosphofructokinase: LPE509_01277.
  2-Oxoadipate <=> Glutaryl-CoA. 2-Oxoadipate + CoA + NAD+ <=> Glutaryl-CoA + CO2 + NADH + H+ (R01933, EC 1.2.1.-). Catalysed by dihydrolipoyl dehydrogenase: LPE509_01700; 2-oxoglutarate dehydrogenase E2 component (dihydrolipoamide succinyltransferase): LPE509_02681.
  Glutaryl-CoA <=> Crotonoyl-CoA. Glutaryl-CoA + Electron-transferring flavoprotein <=> Crotonoyl-CoA + Reduced electron-transferring flavoprotein + CO2 (R02488, EC 1.3.8.6). Catalysed by glutaryl-CoA dehydrogenase: LPE509_00461.
  Indole <=> L-Tryptophan. L-Serine + Indole <=> L-Tryptophan + H2O (R00674, EC 4.2.1.20). Catalysed by tryptophan synthase alpha chain: LPE509_01901; tryptophan synthase beta chain: LPE509_01902.
  L-Arginine <=> Agmatine. L-Arginine <=> Agmatine + CO2 (R00566, EC 4.1.1.19). Catalysed by arginine decarboxylase: LPE509_03241.
  Agmatine <=> N-Carbamoylputrescine. Agmatine + H2O <=> N-Carbamoylputrescine + Ammonia (R01416, EC 3.5.3.12). Catalysed by agmatine deiminase: LPE509_03242.
  Propanoyl-CoA <=> (S)-Methylmalonyl-CoA. ATP + Propanoyl-CoA + HCO3- <=> ADP + Orthophosphate + (S)-Methylmalonyl-CoA (R01859, EC 6.4.1.3). Catalysed by propionyl-CoA carboxylase beta subunit: LPE509_00868.
  Isocitrate <=> Oxalosuccinate. Isocitrate + NADP+ <=> Oxalosuccinate + NADPH + H+ (R01899, EC 1.1.1.42). Catalysed by isocitrate dehydrogenase: LPE509_02401.
  Oxalosuccinate <=> 2-Oxoglutarate. Oxalosuccinate <=> 2-Oxoglutarate + CO2 (R00268, EC 1.1.1.42). Catalysed by isocitrate dehydrogenase: LPE509_02401.
  (S)-Malate <=> Fumarate. (S)-Malate <=> Fumarate + H2O (R01082, EC 4.2.1.2). Catalysed by fumarate hydratase, class II: LPE509_00073.
  D-Glucose 1-phosphate <=> alpha-D-Glucose 6-phosphate (R00959, EC 5.4.2.2). Catalysed by phosphomannomutase / phosphoglucomutase: LPE509_00575.
  alpha-D-Glucose 6-phosphate <=> beta-D-Glucose 6-phosphate (R02739, EC 5.3.1.9). Catalysed by glucose-6-phosphate isomerase: LPE509_02452.
  beta-D-Glucose 6-phosphate <=> D-Glucono-1,5-lactone 6-phosphate. beta-D-Glucose 6-phosphate + NADP+ <=> D-Glucono-1,5-lactone 6-phosphate + NADPH + H+ (R02736, EC 1.1.1.363, 1.1.1.49). Catalysed by glucose-6-phosphate 1-dehydrogenase: LPE509_02806.
  D-Glucono-1,5-lactone 6-phosphate <=> 6-Phospho-D-gluconate. D-Glucono-1,5-lactone 6-phosphate + H2O <=> 6-Phospho-D-gluconate (R02035, EC 3.1.1.31). Catalysed by 6-phosphogluconolactonase: LPE509_02805.
  beta-D-Glucose 6-phosphate <=> D-Glucono-1,5-lactone 6-phosphate. beta-D-Glucose 6-phosphate + NAD+ <=> D-Glucono-1,5-lactone 6-phosphate + NADH + H+ (R10907, EC 1.1.1.363). Catalysed by glucose-6-phosphate 1-dehydrogenase: LPE509_02806.
  alpha-D-Glucose 6-phosphate <=> beta-D-Fructose 6-phosphate (R02740, EC 5.3.1.9). Catalysed by glucose-6-phosphate isomerase: LPE509_02452.
  alpha-D-Glucose 6-phosphate <=> D-Fructose 6-phosphate (R13199, EC 5.3.1.9). Catalysed by glucose-6-phosphate isomerase: LPE509_02452.
  D-Glucose 1-phosphate <=> D-Glucose 6-phosphate (R08639, EC 5.4.2.2). Catalysed by phosphomannomutase / phosphoglucomutase: LPE509_00575.
  D-Glucose 6-phosphate <=> D-Glucose. ATP + D-Glucose <=> ADP + D-Glucose 6-phosphate (R00299, EC 2.7.1.2). Catalysed by glucokinase: LPE509_02803.
  D-Glucose 6-phosphate <=> D-Fructose 6-phosphate (R00771, EC 5.3.1.9). Catalysed by glucose-6-phosphate isomerase: LPE509_02452.
  1D-myo-Inositol 3-phosphate <=> myo-Inositol. 1D-myo-Inositol 3-phosphate + H2O <=> myo-Inositol + Orthophosphate (R01187, EC 3.1.3.25). Catalysed by myo-inositol-1(or 4)-monophosphatase: LPE509_01442.
  myo-Inositol <=> 2,4,6/3,5-Pentahydroxycyclohexanone. myo-Inositol + NAD+ <=> 2,4,6/3,5-Pentahydroxycyclohexanone + NADH + H+ (R01183, EC 1.1.1.18). Catalysed by myo-inositol 2-dehydrogenase / D-chiro-inositol 1-dehydrogenase: LPE509_01543.
  Starch <=> Maltose + Dextrin. Starch <=> Dextrin + Maltose (R02112, EC 3.2.1.1). Catalysed by alpha-amylase: LPE509_01523, LPE509_01525.
  Maltodextrin <=> Maltose. Maltodextrin + H2O <=> Maltose (R11262, EC 3.2.1.1). Catalysed by alpha-amylase: LPE509_01523, LPE509_01525.
  Succinate <=> Succinyl-CoA. ATP + Succinate + CoA <=> ADP + Orthophosphate + Succinyl-CoA (R00405, EC 6.2.1.5). Catalysed by succinyl-CoA synthetase alpha subunit: LPE509_02679; succinyl-CoA synthetase beta subunit: LPE509_02680.
  Succinate <=> Fumarate. Quinone + Succinate <=> Hydroquinone + Fumarate (R02164, EC 1.3.5.1). Catalysed by succinate dehydrogenase flavoprotein subunit: LPE509_02684; succinate dehydrogenase iron-sulfur subunit: LPE509_02683; succinate dehydrogenase cytochrome b subunit: LPE509_02686; succinate dehydrogenase membrane anchor subunit: LPE509_02685.
  beta-Citronellol <=> (R)-(+)-Citronellal. beta-Citronellol + NAD+ <=> (R)-(+)-Citronellal + NADH + H+ (R10125, EC 1.1.1.-). Catalysed by citronellol/citronellal dehydrogenase: LPE509_01821.
  Fe-coproporphyrin III <=> Coproporphyrin III. Fe-coproporphyrin III + 2 H+ <=> Coproporphyrin III + Fe2+ (R11329, EC 4.99.1.9). Catalysed by protoporphyrin/coproporphyrin ferrochelatase: LPE509_02797.
  Aminofructose 6-phosphate <=> Iminoerythrose 4-phosphate. Aminofructose 6-phosphate + D-Ribose 5-phosphate <=> Iminoerythrose 4-phosphate + Sedoheptulose 7-phosphate (R06590, EC 2.2.1.1). Catalysed by transketolase: LPE509_03097.
  Cadaverine <=> 5-Aminopentanal. Cadaverine + H2O + Oxygen <=> 5-Aminopentanal + Ammonia + Hydrogen peroxide (R06740, EC 1.4.3.21). Catalysed by primary-amine oxidase: LPE509_00105.
  AMP <=> ADP. ATP + AMP <=> 2 ADP (R00127, EC 2.7.4.3). Catalysed by adenylate kinase: LPE509_01792.
  IMP <=> 1-(5'-Phosphoribosyl)-5-formamido-4-imidazolecarboxamide. IMP + H2O <=> 1-(5'-Phosphoribosyl)-5-formamido-4-imidazolecarboxamide (R01127, EC 3.5.4.10). Catalysed by phosphoribosylaminoimidazolecarboxamide formyltransferase / IMP cyclohydrolase: LPE509_02762.
  IMP <=> Xanthosine 5'-phosphate. IMP + NAD+ + H2O <=> Xanthosine 5'-phosphate + NADH + H+ (R01130, EC 1.1.1.205). Catalysed by IMP dehydrogenase: LPE509_00185, LPE509_01468.
  Xanthosine 5'-phosphate <=> Xanthine. Xanthosine 5'-phosphate + Diphosphate <=> Xanthine + 5-Phospho-alpha-D-ribose 1-diphosphate (R02142, EC 2.4.2.8). Catalysed by hypoxanthine phosphoribosyltransferase: LPE509_01684.
  Xanthosine 5'-phosphate <=> Xanthosine. Xanthosine 5'-phosphate + H2O <=> Xanthosine + Orthophosphate (R02719, EC 3.1.3.5). Catalysed by 5'-nucleotidase: LPE509_00353; 5'/3'-nucleotidase: LPE509_01926.
  Xanthosine <=> Xanthine. Xanthosine + Orthophosphate <=> Xanthine + alpha-D-Ribose 1-phosphate (R02297, EC 2.4.2.1). Catalysed by purine-nucleoside phosphorylase: LPE509_01769.
  L-Asparagine <=> L-Aspartate. L-Asparagine + H2O <=> L-Aspartate + Ammonia (R00485, EC 3.5.1.1). Catalysed by L-asparaginase: LPE509_00153.
  L-Asparagine <=> L-Aspartate. ATP + L-Aspartate + L-Glutamine + H2O <=> AMP + Diphosphate + L-Asparagine + L-Glutamate (R00578, EC 6.3.5.4). Catalysed by asparagine synthase (glutamine-hydrolysing): LPE509_00060.
  N-Acetylornithine <=> L-Ornithine. N-Acetylornithine + H2O <=> Acetate + L-Ornithine (R00669, EC 3.5.1.16). Catalysed by acetylornithine deacetylase: LPE509_02003.
  Ethanol <=> Acetaldehyde. Ethanol + NADP+ <=> Acetaldehyde + NADPH + H+ (R00746, EC 1.1.1.2). Catalysed by alcohol dehydrogenase (NADP+): LPE509_02608.
  Ethanol <=> Acetaldehyde. Ethanol + NAD+ <=> Acetaldehyde + NADH + H+ (R00754, EC 1.1.1.1). Catalysed by alcohol dehydrogenase, propanol-preferring: LPE509_00567.
  5-Phosphoribosylamine <=> 5-Phospho-alpha-D-ribose 1-diphosphate. 5-Phosphoribosylamine + Diphosphate + L-Glutamate <=> L-Glutamine + 5-Phospho-alpha-D-ribose 1-diphosphate + H2O (R01072, EC 2.4.2.14). Catalysed by amidophosphoribosyltransferase: LPE509_01520.
  L-Leucine <=> 4-Methyl-2-oxopentanoate. L-Leucine + H2O + NAD+ <=> 4-Methyl-2-oxopentanoate + Ammonia + NADH + H+ (R01088, EC 1.4.1.9). Catalysed by leucine dehydrogenase: LPE509_00814.
  beta-D-Glucose <=> beta-D-Glucose 6-phosphate. ATP + beta-D-Glucose <=> ADP + beta-D-Glucose 6-phosphate (R01600, EC 2.7.1.2). Catalysed by glucokinase: LPE509_02803.
  alpha-D-Glucose <=> alpha-D-Glucose 6-phosphate. ATP + alpha-D-Glucose <=> ADP + alpha-D-Glucose 6-phosphate (R01786, EC 2.7.1.2). Catalysed by glucokinase: LPE509_02803.
  (S)-3-Hydroxybutanoyl-CoA <=> Acetoacetyl-CoA. (S)-3-Hydroxybutanoyl-CoA + NAD+ <=> Acetoacetyl-CoA + NADH + H+ (R01975, EC 1.1.1.35). Catalysed by 3-hydroxyacyl-CoA dehydrogenase / enoyl-CoA hydratase / 3-hydroxybutyryl-CoA epimerase: LPE509_01600.
  N-Acetylornithine <=> N-Acetyl-L-glutamate 5-semialdehyde. N-Acetylornithine + 2-Oxoglutarate <=> N-Acetyl-L-glutamate 5-semialdehyde + L-Glutamate (R02283, EC 2.6.1.11). Catalysed by acetylornithine/N-succinyldiaminopimelate aminotransferase: LPE509_00037.
  (S)-3-Hydroxybutanoyl-CoA <=> Crotonoyl-CoA. (S)-3-Hydroxybutanoyl-CoA <=> Crotonoyl-CoA + H2O (R03026, EC 4.2.1.150, 4.2.1.17). Catalysed by short-chain-enoyl-CoA hydratase: LPE509_02343; 3-hydroxyacyl-CoA dehydrogenase / enoyl-CoA hydratase / 3-hydroxybutyryl-CoA epimerase: LPE509_01600.
  Links (S)-2-Methylbutanoyl-CoA and CoA. (S)-2-Methylbutanoyl-CoA + Enzyme N6-(dihydrolipoyl)lysine <=> CoA + [Dihydrolipoyllysine-residue (2-methylpropanoyl)transferase] S-(2-methylbutanoyl)dihydrolipoyllysine (R03174, EC 2.3.1.168). Catalysed by 2-oxoisovalerate dehydrogenase E2 component (dihydrolipoyl transacylase): LPE509_01641.
  5-Phosphoribosylamine <=> 5'-Phosphoribosylglycinamide. ATP + 5-Phosphoribosylamine + Glycine <=> ADP + Orthophosphate + 5'-Phosphoribosylglycinamide (R04144, EC 6.3.4.13). Catalysed by phosphoribosylamine---glycine ligase: LPE509_01521.
  5'-Phosphoribosylglycinamide <=> 5'-Phosphoribosyl-N-formylglycinamide. 10-Formyltetrahydrofolate + 5'-Phosphoribosylglycinamide <=> Tetrahydrofolate + 5'-Phosphoribosyl-N-formylglycinamide (R04325, EC 2.1.2.2). Catalysed by phosphoribosylglycinamide formyltransferase 1: LPE509_01522.
  5'-Phosphoribosyl-N-formylglycinamide <=> 2-(Formamido)-N1-(5'-phosphoribosyl)acetamidine. ATP + 5'-Phosphoribosyl-N-formylglycinamide + L-Glutamine + H2O <=> ADP + Orthophosphate + 2-(Formamido)-N1-(5'-phosphoribosyl)acetamidine + L-Glutamate (R04463, EC 6.3.5.3). Catalysed by phosphoribosylformylglycinamidine synthase subunit PurQ / glutaminase: LPE509_01518; phosphoribosylformylglycinamidine synthase subunit PurL: LPE509_01516.
  2-(Formamido)-N1-(5'-phosphoribosyl)acetamidine <=> Aminoimidazole ribotide. ATP + 2-(Formamido)-N1-(5'-phosphoribosyl)acetamidine <=> ADP + Orthophosphate + Aminoimidazole ribotide (R04208, EC 6.3.3.1). Catalysed by phosphoribosylformylglycinamidine cyclo-ligase: LPE509_01517.
  Aminoimidazole ribotide <=> 5-Carboxyamino-1-(5-phospho-D-ribosyl)imidazole. ATP + Aminoimidazole ribotide + HCO3- <=> ADP + Orthophosphate + 5-Carboxyamino-1-(5-phospho-D-ribosyl)imidazole (R07404, EC 6.3.4.18). Catalysed by 5-(carboxyamino)imidazole ribonucleotide synthase: LPE509_03009.
  5-Carboxyamino-1-(5-phospho-D-ribosyl)imidazole <=> 1-(5-Phospho-D-ribosyl)-5-amino-4-imidazolecarboxylate (R07405, EC 5.4.99.18). Catalysed by 5-(carboxyamino)imidazole ribonucleotide mutase: LPE509_03008.
  1-(5-Phospho-D-ribosyl)-5-amino-4-imidazolecarboxylate <=> 1-(5'-Phosphoribosyl)-5-amino-4-(N-succinocarboxamide)-imidazole. ATP + 1-(5-Phospho-D-ribosyl)-5-amino-4-imidazolecarboxylate + L-Aspartate <=> ADP + Orthophosphate + 1-(5'-Phosphoribosyl)-5-amino-4-(N-succinocarboxamide)-imidazole (R04591, EC 6.3.2.6). Catalysed by phosphoribosylaminoimidazole-succinocarboxamide synthase: LPE509_01519.
  1-(5'-Phosphoribosyl)-5-amino-4-(N-succinocarboxamide)-imidazole <=> 1-(5'-Phosphoribosyl)-5-amino-4-imidazolecarboxamide. 1-(5'-Phosphoribosyl)-5-amino-4-(N-succinocarboxamide)-imidazole <=> Fumarate + 1-(5'-Phosphoribosyl)-5-amino-4-imidazolecarboxamide (R04559, EC 4.3.2.2). Catalysed by adenylosuccinate lyase: LPE509_02418.
  1-(5'-Phosphoribosyl)-5-amino-4-imidazolecarboxamide <=> 1-(5'-Phosphoribosyl)-5-formamido-4-imidazolecarboxamide. 10-Formyltetrahydrofolate + 1-(5'-Phosphoribosyl)-5-amino-4-imidazolecarboxamide <=> Tetrahydrofolate + 1-(5'-Phosphoribosyl)-5-formamido-4-imidazolecarboxamide (R04560, EC 2.1.2.3). Catalysed by phosphoribosylaminoimidazolecarboxamide formyltransferase / IMP cyclohydrolase: LPE509_02762.
  (2S,3S)-3-Hydroxy-2-methylbutanoyl-CoA <=> 2-Methylacetoacetyl-CoA. (2S,3S)-3-Hydroxy-2-methylbutanoyl-CoA + NAD+ <=> 2-Methylacetoacetyl-CoA + NADH + H+ (R04203, EC 1.1.1.35). Catalysed by 3-hydroxyacyl-CoA dehydrogenase / enoyl-CoA hydratase / 3-hydroxybutyryl-CoA epimerase: LPE509_01600.
  (2S,3S)-3-Hydroxy-2-methylbutanoyl-CoA <=> 2-Methylbut-2-enoyl-CoA. (2S,3S)-3-Hydroxy-2-methylbutanoyl-CoA <=> 2-Methylbut-2-enoyl-CoA + H2O (R04204, EC 4.2.1.17). Catalysed by 3-hydroxyacyl-CoA dehydrogenase / enoyl-CoA hydratase / 3-hydroxybutyryl-CoA epimerase: LPE509_01600.
  2-Octaprenyl-6-methoxy-1,4-benzoquinone <=> 2-Octaprenyl-3-methyl-6-methoxy-1,4-benzoquinone. 2-Octaprenyl-6-methoxy-1,4-benzoquinone + S-Adenosyl-L-methionine <=> 2-Octaprenyl-3-methyl-6-methoxy-1,4-benzoquinone + S-Adenosyl-L-homocysteine (R04990). Catalysed by demethylmenaquinone methyltransferase / 2-methoxy-6-polyprenyl-1,4-benzoquinol methylase: LPE509_00119.
  2-Octaprenyl-3-methyl-5-hydroxy-6-methoxy-1,4-benzoquinone <=> Ubiquinone-8. 2-Octaprenyl-3-methyl-5-hydroxy-6-methoxy-1,4-benzoquinone + S-Adenosyl-L-methionine <=> Ubiquinone-8 + S-Adenosyl-L-homocysteine (R05614, EC 2.1.1.64). Catalysed by 2-polyprenyl-6-hydroxyphenyl methylase / 3-demethylubiquinone-9 3-methyltransferase: LPE509_01495.
  (S)-3-Methyl-2-oxopentanoic acid + Enzyme N6-(lipoyl)lysine <=> [Dihydrolipoyllysine-residue (2-methylpropanoyl)transferase] S-(2-methylbutanoyl)dihydrolipoyllysine + CO2 (R04225, EC 1.2.4.4). Catalysed by 2-oxoisovalerate dehydrogenase E1 component subunit alpha: LPE509_01643; 2-oxoisovalerate dehydrogenase E1 component subunit beta: LPE509_01642; 2-oxoisovalerate dehydrogenase E1 component: LPE509_00460.
  Enzyme N6-(dihydrolipoyl)lysine + NAD+ <=> Enzyme N6-(lipoyl)lysine + NADH + H+ (R07618, EC 1.8.1.4). Catalysed by dihydrolipoyl dehydrogenase: LPE509_01700.

[Other genes on the map]
  LPE509_02013: Pyruvate decarboxylase [K01568; EC 4.1.1.1]
  LPE509_01811: Phosphate:acyl-ACP acyltransferase PlsX [K03621; EC 2.3.1.274]
  LPE509_03240: N-carbamoylputrescine amidase [K12251; EC 3.5.1.53]
  LPE509_03055: PvcB protein, related to amino acid oxidizing enzymes [K22874; EC 1.14.20.9, 1.14.20.10]
  LPE509_03056: PvcA protein, related to known isonitrile synthase [K22952; EC 4.1.99.24]

[Modules complete in this genome]
  Shikimate pathway, phosphoenolpyruvate + erythrose-4P => chorismate (M00022)
  Tryptophan biosynthesis, chorismate => tryptophan (M00023)
  C10-C20 isoprenoid biosynthesis, bacteria (M00364)
  Histidine biosynthesis, PRPP => histidine (M00026)
  Heme biosynthesis, plants and bacteria, glutamate => heme (M00121)
  dTDP-L-Rha biosynthesis, Glc-1P => dTDP-L-Rha (M00793)

[Related pathways]
  Glycolysis / Gluconeogenesis; Citrate cycle (TCA cycle); Pentose phosphate pathway; Ubiquinone and other terpenoid-quinone biosynthesis; Arginine biosynthesis; Purine metabolism; Alanine, aspartate and glutamate metabolism; Glycine, serine and threonine metabolism; Monobactam biosynthesis; Cysteine and methionine metabolism; Valine, leucine and isoleucine degradation; Valine, leucine and isoleucine biosynthesis; Lysine biosynthesis; Carbapenem biosynthesis; Histidine metabolism; Tryptophan metabolism; Phenylalanine, tyrosine and tryptophan biosynthesis; Novobiocin biosynthesis; Cyanoamino acid metabolism; Starch and sucrose metabolism; Streptomycin biosynthesis; Polyketide sugar unit biosynthesis; Acarbose and validamycin biosynthesis; Glycerophospholipid metabolism; alpha-Linolenic acid metabolism; Glyoxylate and dicarboxylate metabolism; Butanoate metabolism; Riboflavin metabolism; Pantothenate and CoA biosynthesis; Porphyrin metabolism; Terpenoid backbone biosynthesis; Biosynthesis of various other secondary metabolites; Biosynthesis of various plant secondary metabolites
